Butanoate metabolism in Clostridium saudiense
Subsystem of Clostridium_sp__JCC_SEED_model (LuisSoares/MMinte), a genome-scale metabolic model of Clostridium saudiense. It holds 4 reactions and 4 genes.
The model file names no subsystems; reactions are grouped by the subsystem or pathway that their identifiers have in BiGG, VMH, KEGG or MetaCyc, so a group may be only a fragment of its pathway.

reaction | equation | compartment | EC | gene rule | PMID
Acetoin racemase | ACTN <-> (S)-Acetoin | cytosol_0 | 5.1.2.4 | fig|1414720.3.peg.1321 | -
rxn02527 | NADH + H+ + Butanal <-> NAD + n-Butanol | cytosol_0 | 1.1.1.- | fig|1414720.3.peg.665 and unknown gene | -
Acetoacetate:CoA ligase (AMP-forming) | ATP + CoA + Acetoacetate -> PPi + AMP + H+ + Acetoacetyl-CoA | cytosol_0 | 6.2.1.16 | fig|1414720.3.peg.2296 and unknown gene | -
ATP butanoate 1 phosphotransferase | ATP + Butyrate <-> ADP + Butanoylphosphate | cytosol_0 | 2.7.2.7 | fig|1414720.3.peg.3246 | -